Tryptophan metabolism in Kocuria palustris PEL
Subsystem of AGORA2 Kocuria palustris PEL, a genome-scale metabolic model of Kocuria palustris PEL, version 2.01. It holds 10 reactions and 17 genes.
Reactions are grouped by the subsystem they have in other AGORA2 strains.

1. Acetyl Coenzyme A C-Acetyltransferase, EC 2.3.1.9
   2 Acetyl-CoA ⇌ Acetoacetyl-CoA + Coenzyme A  (cytoplasm)
   Genes: g.25806.CDS.437 or g.25806.CDS.1576 or g.25806.CDS.1996 or g.25806.CDS.1498 or g.25806.CDS.1390 or g.25806.CDS.1576 or g.25806.CDS.437 or g.25806.CDS.1390 or g.25806.CDS.1498 or g.25806.CDS.1996

2. anthranilate synthase, EC 4.1.3.27
   chorismate + L-glutamine → anthranilate + L-glutamate + proton + Pyruvate  (cytoplasm)
   Genes: 1236550.3.2322_2.peg or 1236550.3.31_1.peg

3. anthranilate phosphoribosyltransferase, EC 2.4.2.18
   anthranilate + 5-Phospho-alpha-D-ribose 1-diphosphate → Diphosphate + N-(5-Phospho-D-ribosyl)anthranilate  (cytoplasm)
   Genes: 1236550.3.2532_5.peg

4. phosphoribosylanthranilate isomerase, EC 5.3.1.24
   N-(5-Phospho-D-ribosyl)anthranilate ⇌ 1-(2-Carboxyphenylamino)-1-deoxy-D-ribulose 5-phosphate  (cytoplasm)
   Genes: 1236550.3.1242_7.peg

5. indole-3-glycerol-phosphate synthase, EC 4.1.1.48
   1-(2-Carboxyphenylamino)-1-deoxy-D-ribulose 5-phosphate + proton → C-(3-Indolyl)-glycerol 3-phosphate + Carbon dioxide + Water  (cytoplasm)
   Genes: 1236550.3.28_11_9.peg

6. tryptophan synthase (indoleglycerol phosphate), EC 4.2.1.20
   C-(3-Indolyl)-glycerol 3-phosphate + L-serine → Glyceraldehyde 3-phosphate + Water + L-tryptophan  (cytoplasm)
   Genes: 1236550.3.27_10.peg or 1236550.3.28_11_9.peg

7. tryptophan transaminase, EC 2.6.1.27
   2-Oxoglutarate + L-tryptophan ⇌ L-glutamate + Indolepyruvate  (cytoplasm)
   Genes: 1236550.3.peg.717 or 1236550.3.peg.1238

8. tryptophan synthase (indoleglycerol phosphate), EC 4.1.2.8, 4.2.1.20
   C-(3-Indolyl)-glycerol 3-phosphate → Glyceraldehyde 3-phosphate + Indole  (cytoplasm)
   Genes: 1236550.3.peg.27 or 1236550.3.peg.28

9. tryptophan synthase (indole), EC 4.2.1.122, 4.2.1.20
   Indole + L-serine → Water + L-tryptophan  (cytoplasm)
   Genes: 1236550.3.peg.27 or 1236550.3.peg.28

10. anthranilate synthase 2, EC 4.1.3.27
   chorismate + Ammonium → anthranilate + Water + proton + Pyruvate  (cytoplasm)
   Genes: 1236550.3.peg.2322 or 1236550.3.peg.31